Phenylpropanoid biosynthesis in Campylobacter jejuni subsp jejuni PT14
Subsystem of AGORA2 Campylobacter jejuni subsp jejuni PT14, a genome-scale metabolic model of Campylobacter jejuni subsp jejuni PT14, version 2.01. It holds 4 reactions and 2 genes.

- Coniferaldehyde + H2O + NADP+ <=> Ferulate + 2 H+ + NADPH in the cytosol. Coniferyl aldehyde:NADP oxidoreductase, encoded by A911_RS02680 or WP_002884520.1.
- Coniferaldehyde + H2O + NAD+ <=> Ferulate + 2 H+ + NADH in the cytosol. Coniferyl aldehyde:NAD oxidoreductase, encoded by WP_002884520.1 or A911_RS02680.
- H2O + NADP+ + Sinapaldehyde <=> 2 H+ + NADPH + Sinapate in the cytosol. sinapoyl aldehyde:NADP oxidoreductase, encoded by A911_RS02680 or WP_002884520.1.
- H2O + NAD+ + Sinapaldehyde <=> 2 H+ + NADH + Sinapate in the cytosol. sinapoyl aldehyde:NAD oxidoreductase, encoded by WP_002884520.1 or A911_RS02680.

Genes: A911_RS02680, WP_002884520.1